Starch and sucrose metabolism in Helicobacter pylori BM012S
Subsystem of 1407463.3 (emmamglass/PATHGENN), a genome-scale metabolic model of Helicobacter pylori BM012S. It holds 4 reactions and 3 genes.
The model file names no subsystems; reactions are grouped by the subsystem or pathway that their identifiers have in BiGG, VMH, KEGG or MetaCyc, so a group may be only a fragment of its pathway.
Identifiers like deo:CAY53_10930 are KEGG genes, often of other species, which seem to stand in for this genome's matching genes.

reaction | equation | compartment | EC | gene rule | PMID
rxn38824_c: UDP glucuronic epimerase | UDPglucuronate ⇌ UDPgalacturonate | cytosol | 5.1.3.6 | deo:CAY53_10930 | -
rxn15075_c: Maltose-6'-phosphate 6-phosphoglucohydrolase | maltose-6-phosphate + H2O ⇌ ALPHA-D-GLUCOSE + 6-O-phosphonato-alpha-D-glucopyranose | cytosol | 3.2.1.122 | elp:P12B_c3817 | -
rxn15073_c: Alpha,Alpha-Trehalose-6-Phosphate Phosphoglucohydrolase | Trehalose 6-phosphate + H2O ⇌ ALPHA-D-GLUCOSE + 6-O-phosphonato-alpha-D-glucopyranose | cytosol | 3.2.1.122 | elp:P12B_c3817 | -
rxn01967_c: beta-D-Glucose 1-phosphate 1,6-phosphomutase | beta-D-Glucose 1-phosphate ⇌ beta-D-Glucose 6-phosphate | cytosol | 5.4.2.6 | dds:Ddes_2045 | -